KBase model GCF_000020205.1: Phenylalanine, tyrosine and tryptophan biosynthesis
Organism: Ralstonia pickettii 12J
19 reactions and 22 genes.
The model file names no subsystems; reactions are grouped by the subsystem or pathway that their identifiers have in BiGG, VMH, KEGG or MetaCyc, so a group may be only a fragment of its pathway.

reaction | equation | compartment | EC | gene rule | PMID
ATP:shikimate 3-phosphotransferase | ATP + Shikimate <=> ADP + H+ + 3-phosphoshikimate | cytosol | 2.7.1.71 | RPIC_RS16035 | -
Phosphoenolpyruvate:3-phosphoshikimate 5-O-(1-carboxyvinyl)-transferase | Phosphoenolpyruvate + 3-phosphoshikimate <=> Phosphate + 5-O--1-Carboxyvinyl-3-phosphoshikimate | cytosol | 2.5.1.19 | RPIC_RS03805 | -
5-O-(1-Carboxyvinyl)-3-phosphoshikimate phosphate-lyase (chorismate-forming) | 5-O--1-Carboxyvinyl-3-phosphoshikimate => Phosphate + Chorismate | cytosol | 4.2.3.5 | RPIC_RS09775 | -
Chorismate pyruvate-lyase (amino-accepting) | L-Glutamine + Chorismate => Pyruvate + L-Glutamate + H+ + Anthranilate | cytosol | 4.1.3.27 | RPIC_RS15420 and RPIC_RS15425 | -
N-(5-Phospho-D-ribosyl)anthranilate:pyrophosphate phosphoribosyl-transferase | Anthranilate + PRPP => PPi + H+ + N-5-phosphoribosyl-anthranilate | cytosol | 2.4.2.18 | RPIC_RS15435 | -
N-(5-Phospho-beta-D-ribosyl)anthranilate ketol-isomerase | N-5-phosphoribosyl-anthranilate <=> 1-(2-carboxyphenylamino)-1-deoxyribulose 5-phosphate | cytosol | 5.3.1.24 | RPIC_RS10515 | -
1-(2-Carboxyphenylamino)-1-deoxy-D-ribulose-5-phosphate carboxy-lyase(cyclizing) | H+ + 1-(2-carboxyphenylamino)-1-deoxyribulose 5-phosphate => H2O + CO2 + Indoleglycerol phosphate | cytosol | 4.1.1.48 | RPIC_RS15440 | -
(1S,2R)-1-C-(indol-3-yl)glycerol 3-phosphate D-glyceraldehyde-3-phosphate-lyase | Indoleglycerol phosphate <=> Glyceraldehyde3-phosphate + indol | cytosol | 4.1.2.8, 4.2.1.20 | RPIC_RS10510 and RPIC_RS10500 | -
L-serine hydro-lyase (adding indole; L-tryptophan-forming) | L-Serine + indol => H2O + L-Tryptophan | cytosol | 4.2.1.122, 4.2.1.20 | RPIC_RS10510 and RPIC_RS10500 | -
Chorismate pyruvatemutase | Chorismate => Prephenate | cytosol | 5.4.99.5 | RPIC_RS24010 | -
Prephenate:NAD+ oxidoreductase(decarboxylating) | NAD + Prephenate => NADH + CO2 + p-hydroxyphenylpyruvate | cytosol | 1.3.1.12 | RPIC_RS03800 | -
Prephenate:NADP+ oxidoreductase(decarboxylating) | NADP + Prephenate => NADPH + CO2 + p-hydroxyphenylpyruvate | cytosol | 1.3.1.13 | RPIC_RS03800 | -
prephenate hydro-lyase (decarboxylating; phenylpyruvate-forming) | H+ + Prephenate => H2O + CO2 + Phenylpyruvate | cytosol | 4.2.1.51, 4.2.1.91 | RPIC_RS03790 or RPIC_RS13690 | -
L-arogenate:2-oxoglutarate aminotransferase | Oxaloacetate + Pretyrosine <=> L-Aspartate + Prephenate | cytosol | 2.6.1.57, 2.6.1.78 | RPIC_RS03795 | -
chorismate pyruvate-lyase (amino-accepting; anthranilate-forming) | NH3 + Chorismate => H2O + Pyruvate + H+ + Anthranilate | cytosol | 4.1.3.27 | RPIC_RS15420 and RPIC_RS15425 | -
Shikimate:NADP+ 3-oxidoreductase | NADP + Shikimate <=> NADPH + H+ + 3-Dehydroshikimate | cytosol | 1.1.1.25, 1.1.1.282 | RPIC_RS21305 and RPIC_RS14880 | -
Phosphoenolpyruvate:D-erythrose-4-phosphate C-(1-carboxyvinyl)transferase (phosphate hydrolysing, 2-carboxy-2-oxoethyl-forming) | H2O + Phosphoenolpyruvate + D-Erythrose4-phosphate => Phosphate + DAHP | cytosol | 2.5.1.54, 4.1.2.15 | RPIC_RS06665 and RPIC_RS14275 | -
2-Dehydro-3-deoxy-D-arabino-heptonate 7-phosphate phosphate-lyase (cyclyzing) | DAHP => Phosphate + 5-Dehydroquinate | cytosol | 4.2.3.4 | RPIC_RS16030 | -
3-Dehydroquinate hydro-lyase | 5-Dehydroquinate => H2O + 3-Dehydroshikimate | cytosol | 4.2.1.10 | RPIC_RS14920 and RPIC_RS20295 | -

Genes: RPIC_RS10510, RPIC_RS10500, RPIC_RS16035, RPIC_RS03800, RPIC_RS16030, RPIC_RS15420, RPIC_RS15425, RPIC_RS24010, RPIC_RS21305, RPIC_RS14880, RPIC_RS03790, RPIC_RS13690, RPIC_RS09775, RPIC_RS03795, RPIC_RS10515, RPIC_RS15435, RPIC_RS03805, RPIC_RS14920, RPIC_RS20295, RPIC_RS06665, RPIC_RS14275, RPIC_RS15440